A KEGG organism pathway
Organism: Clostridium botulinum A ATCC 3502 (Prokaryotes > Bacteria > Clostridia > Clostridium)
Genes are placed on KEGG's reference pathway by orthology. The organism may not use every step.
Only part of this genome's gene assignments is listed here.

[Reactions]
D-Ribose 5-phosphate + D-Glyceraldehyde 3-phosphate + L-Glutamine => Pyridoxal phosphate. D-Ribose 5-phosphate + D-Glyceraldehyde 3-phosphate + L-Glutamine <=> Pyridoxal phosphate + L-Glutamate + 3 H2O + Orthophosphate (R10089, EC 4.3.3.6). Catalysed by pyridoxal 5'-phosphate synthase pdxS subunit: pyroA (CBO2800).
O-Phospho-4-hydroxy-L-threonine => 4-Hydroxy-L-threonine. O-Phospho-4-hydroxy-L-threonine + H2O <=> 4-Hydroxy-L-threonine + Orthophosphate (R05086, EC 4.2.3.1). Catalysed by threonine synthase: thrC (CBO1638).
Pyridoxal => Pyridoxal phosphate. ATP + Pyridoxal <=> ADP + Pyridoxal phosphate (R00174, EC 2.7.1.35). Catalysed by pyridoxine kinase: CBO1390.
Pyridoxine => Pyridoxine phosphate. ATP + Pyridoxine <=> ADP + Pyridoxine phosphate (R01909, EC 2.7.1.35). Catalysed by pyridoxine kinase: CBO1390.
Pyridoxamine => Pyridoxamine phosphate. ATP + Pyridoxamine <=> ADP + Pyridoxamine phosphate (R02493, EC 2.7.1.35). Catalysed by pyridoxine kinase: CBO1390.

This pathway is Vitamin B6 metabolism - Clostridium botulinum A ATCC 3502.
KEGG pathway cbo00750
Class: Metabolism > Metabolism of cofactors and vitamins
